A KEGG organism pathway
Organism: Helicobacter pylori oki102 (Prokaryotes > Bacteria > Campylobacterota > Helicobacter)
Derived from the reference map by orthology, which does not show that the pathway is active here.

Reactions
* UDP-alpha-D-galactose <=> UDP-glucose. UDP-glucose <=> UDP-alpha-D-galactose (R00291, EC 5.1.3.2). Catalysed by UDP-glucose 4-epimerase: HPOKI102_05735.
* alpha-D-Glucose <=> alpha-D-Glucose 6-phosphate. ATP + alpha-D-Glucose <=> ADP + alpha-D-Glucose 6-phosphate (R01786, EC 2.7.1.2). Catalysed by glucokinase: HPOKI102_05790.
* D-Glucose 1-phosphate <=> UDP-glucose. UTP + D-Glucose 1-phosphate <=> Diphosphate + UDP-glucose (R00289, EC 2.7.7.9). Catalysed by UTP--glucose-1-phosphate uridylyltransferase: HPOKI102_03780.
* D-Glucose 1-phosphate <=> alpha-D-Glucose 6-phosphate (R00959, EC 5.4.2.2). Catalysed by phosphomannomutase / phosphoglucomutase: HPOKI102_06760.

Name of this pathway: Galactose metabolism - Helicobacter pylori oki102
KEGG pathway hpyb00052
Class: Metabolism > Carbohydrate metabolism
